AGORA2 Cutibacterium acnes SK187: Nucleotide interconversion
Organism: Cutibacterium acnes SK187
72 reactions and 46 genes.

1. 2,3-Cyclic UMP 3-nucleotidohydrolase, EC 3.1.4.16
   2,3-cyclic UMP(1-) + H2O → 3-UMP(2-) + H+  (cytosol)
   Genes: HMPREF1034_RS07620 or HMPREF1034_RS07625
   MetaNetX MNXR34

2. 2,3-Cyclic CMP 3-nucleotidohydrolase, EC 3.1.4.16
   2,3-Cyclic CMP + H2O → 3-cmp + H+  (cytosol)
   Genes: HMPREF1034_RS07620 or HMPREF1034_RS07625
   MetaNetX MNXR35

3. 2,3-Cyclic AMP 3-nucleotidohydrolase, EC 3.1.4.16
   2,3-Cyclic AMP + H2O → 3-AMP(2-) + H+  (cytosol)
   Genes: HMPREF1034_RS07625 or HMPREF1034_RS07620
   MetaNetX MNXR36

4. 2,3-Cyclic GMP 3-nucleotidohydrolase, EC 3.1.4.16
   2,3-Cyclic GMP + H2O → 3-GMP + H+  (cytosol)
   Genes: HMPREF1034_RS07625 or HMPREF1034_RS07620
   MetaNetX MNXR37

5. Adenylate Kinase, EC 2.7.4.3
   AMP + ATP ⇌ 2 ADP  (cytosol)
   Genes: 686659.3.654_17.peg
   Rhea 12976; KEGG R00127; MetaNetX MNXR95450

6. Adentylate Kinase (GTP), EC 2.7.4.10, 2.7.4.4
   AMP + GTP ⇌ ADP + GDP  (cytosol)
   Genes: 686659.3.654_17.peg
   MetaNetX MNXR95452

7. Adenylate Cyclase, EC 4.6.1.1
   ATP → 3,5-cyclic AMP(1-) + Diphosphate  (cytosol)
   Genes: HMPREF1034_RS09415 or HMPREF1034_RS09415
   Rhea 15392; KEGG R00089; MetaNetX MNXR95444

8. ADPribose Diphosphatase, EC 3.6.1.13
   ADPribose + H2O → AMP + 2 H+ + alpha-D-Ribose 5-phosphate  (cytosol)
   Genes: HMPREF1034_RS04275 or WP_002516495.1
   MetaNetX MNXR95480

9. Adenylosuccinate Synthase, EC 6.3.4.4
   L-aspartate + GTP + IMP → N6-(1,2-Dicarboxyethyl)-AMP + GDP + 2 H+ + phosphate  (cytosol)
   Genes: 686659.3.1429.peg
   Rhea 15756; KEGG R01135; MetaNetX MNXR95495

10. 3, 5-Bisphosphate Nucleotidase, EC 3.1.3.7, 3.1.3.97
   H2O + adenosine 3,5-bismonophosphate(4-) → AMP + phosphate  (cytosol)
   Rhea 10043; KEGG R00188; MetaNetX MNXR96321

11. ATPcytidine 5-Phosphotransferase, EC 2.7.1.213, 2.7.1.48
   ATP + Cytidine → ADP + CMP + H+  (cytosol)
   Genes: WP_002515978.1
   Rhea 24677; KEGG R00513; MetaNetX MNXR97041

12. cytidine kinase (GTP), EC 2.7.1.213, 2.7.1.48
   Cytidine + GTP → CMP + GDP + H+  (cytosol)
   Genes: WP_002515978.1
   Rhea 28165; KEGG R00517; MetaNetX MNXR97042

13. Cytidylate Kinase (CMP), EC 2.7.4.14, 2.7.4.25
   ATP + CMP ⇌ ADP + CDP  (cytosol)
   Genes: WP_002516760.1 or HMPREF1034_RS05065
   Rhea 11603; KEGG R00512; MetaNetX MNXR97047

14. adenylate kinase (CTP)
   AMP + CTP ⇌ ADP + CDP  (cytosol)
   Genes: 686659.3.654_17.peg

15. Nucleoside-Diphosphate Kinase (ATP:CDP), EC 2.7.4.6
   ATP + CDP ⇌ ADP + CTP  (cytosol)
   Genes: HMPREF1034_RS01210 or WP_002515614.1
   Rhea 25240; KEGG R00570; MetaNetX MNXR101936

16. ribonucleoside-triphosphate reductase (CTP), EC 1.17.4.2
   CTP + Reduced thioredoxin → dCTP + H2O + Oxidized thioredoxin  (cytosol)
   Genes: HMPREF1034_RS02370
   KEGG R02022; MetaNetX MNXR104076

17. adenylate kinase (dCTP)
   AMP + dCTP ⇌ ADP + dCDP  (cytosol)
   Genes: 686659.3.654_17.peg

18. Cytidylate Kinase (dCMP), EC 2.7.4.13, 2.7.4.14, 2.7.4.25
   ATP + dCMP ⇌ ADP + dCDP  (cytosol)
   Genes: HMPREF1034_RS05065 or WP_002516760.1
   Rhea 25097; KEGG R01665; MetaNetX MNXR97053

19. Nucleoside-Diphosphate Kinase (ATP:dCDP), EC 2.7.4.6
   ATP + dCDP ⇌ ADP + dCTP  (cytosol)
   Genes: HMPREF1034_RS01210 or WP_002515614.1
   Rhea 27681; KEGG R02326; MetaNetX MNXR101939

20. Ribonucleoside-Diphosphate Reductase (CDP), EC 1.17.4.1
   CDP + Reduced thioredoxin → dCDP + H2O + Oxidized thioredoxin  (cytosol)
   Genes: HMPREF1034_RS02450 or HMPREF1034_RS02455
   KEGG R02024; MetaNetX MNXR104064

21. Deoxyguanylate Kinase (dGMP:ATP), EC 2.7.4.12, 2.7.4.13, 2.7.4.8
   ATP + dGMP ⇌ ADP + dGDP  (cytosol)
   Genes: (WP_002516820.1 or HMPREF1034_RS05160) or (WP_002516820.1 or HMPREF1034_RS05160)
   Rhea 12700; KEGG R02090; MetaNetX MNXR97320

22. adenylate kinase (dGTP)
   AMP + dGTP ⇌ ADP + dGDP  (cytosol)
   Genes: 686659.3.654_17.peg

23. Nucleoside-Diphosphate Kinase (ATP:dGDP), EC 2.7.4.6
   ATP + dGDP ⇌ ADP + dGTP  (cytosol)
   Genes: HMPREF1034_RS01210 or WP_002515614.1
   Rhea 27693; KEGG R01857; MetaNetX MNXR96118

24. Nucleoside triphosphate tripolyhydrolase, EC 3.1.5.1
   dGTP + H2O → Deoxyguanosine + triphosphate(5-)  (cytosol)
   Genes: WP_002525624.1
   MetaNetX MNXR69563

25. adenylate kinase (Inorganic triphosphate), EC 2.7.4.3
   AMP + triphosphate(5-) ⇌ ADP + Diphosphate  (cytosol)
   Genes: HMPREF1034_RS07455 or WP_002517589.1
   MetaNetX MNXR480

26. Deoxyuridine Kinase (ATP:Deoxyuridine), EC 2.7.1.145, 2.7.1.21
   ATP + Deoxyuridine → ADP + dUMP + H+  (cytosol)
   Genes: HMPREF1034_RS05845 or WP_002518996.1
   Rhea 28209; KEGG R02099; MetaNetX MNXR97817

27. Thymidylate Synthase, EC 2.1.1.45
   dUMP + 5,10-Methylenetetrahydrofolate → 7,8-Dihydrofolate + dTMP  (cytosol)
   Genes: 686659.3.678_20.peg
   KEGG R02101; MetaNetX MNXR104889

28. DTMP Kinase, EC 2.7.4.12, 2.7.4.13, 2.7.4.9
   ATP + dTMP → ADP + dTDP  (cytosol)
   Genes: HMPREF1034_RS09180 or WP_002517149.1
   Rhea 13520; KEGG R02094; MetaNetX MNXR97804

29. adenylate kinase (dTTP)
   AMP + dTTP ⇌ ADP + dTDP  (cytosol)
   Genes: 686659.3.654_17.peg

30. Nucleoside-Diphosphate Kinase (ATP:dTDP), EC 2.7.4.6
   ATP + dTDP ⇌ ADP + dTTP  (cytosol)
   Genes: HMPREF1034_RS01210 or WP_002515614.1
   Rhea 27685; KEGG R02093; MetaNetX MNXR101937

31. ATP:dUMP Phosphotransferase, EC 3.2.1.18
   ATP + dUMP ⇌ ADP + dUDP  (cytosol)
   Genes: (HMPREF1034_RS05160 or WP_002516820.1) or WP_002517149.1
   MetaNetX MNXR70065

32. adenylate kinase (dUTP)
   AMP + dUTP ⇌ ADP + dUDP  (cytosol)
   Genes: 686659.3.654_17.peg

33. Nucleoside-Diphosphate Kinase (ATP:dUDP), EC 2.7.4.6
   ATP + dUDP ⇌ ADP + dUTP  (cytosol)
   Genes: HMPREF1034_RS01210 or WP_002515614.1
   Rhea 28585; KEGG R02331; MetaNetX MNXR101938

34. Deoxyuridine Phosphorylase, EC 2.4.2.1, 2.4.2.2, 2.4.2.3, 2.4.2.4
   Deoxyuridine + phosphate ⇌ 2-Deoxy-D-ribose 1-phosphate + uracil  (cytosol)
   Genes: HMPREF1034_RS07125 or WP_002519602.1
   Rhea 22827; KEGG R02484; MetaNetX MNXR97818

35. IMP Dehydrogenase, EC 1.1.1.205
   H2O + IMP + NAD+ → H+ + NADH + Xanthosine 5-phosphate  (cytosol)
   Genes: 686659.3.772_19.peg
   Rhea 11711; KEGG R01130; MetaNetX MNXR100830

36. GMP Synthase, EC 6.3.5.2
   ATP + L-glutamine + H2O + Xanthosine 5-phosphate → AMP + L-glutamate + GMP + 2 H+ + Diphosphate  (cytosol)
   Genes: 686659.3.1821_17.peg or 686659.3.776_18.peg or 686659.3.777_17.peg
   Rhea 11683; KEGG R01231; MetaNetX MNXR100384

37. Guanylate Kinase (GMP:ATP), EC 2.7.4.8
   ATP + GMP ⇌ ADP + GDP  (cytosol)
   Genes: (WP_002516820.1 or HMPREF1034_RS05160) or (WP_002516820.1 or HMPREF1034_RS05160)
   Rhea 20783; KEGG R00332; MetaNetX MNXR100144

38. guanylate kinase (GMPdATP), EC 2.7.4.8
   dATP + GMP ⇌ dADP + GDP  (cytosol)
   Genes: HMPREF1034_RS05160 or WP_002516820.1
   MetaNetX MNXR69139

39. adenylate kinase (dATP)
   AMP + dATP ⇌ ADP + dADP  (cytosol)
   Genes: 686659.3.654_17.peg

40. Nucleoside-Diphosphate Kinase (ATP:dADP), EC 2.7.4.6
   ATP + dADP ⇌ ADP + dATP  (cytosol)
   Genes: HMPREF1034_RS01210 or WP_002515614.1
   Rhea 27677; KEGG R01137; MetaNetX MNXR101940

41. ATP:AMP Phosphotransferase Ec:2.7.4.11
   ATP + dAMP(2-) ⇌ ADP + dADP  (cytosol)
   Genes: WP_002517589.1 or HMPREF1034_RS07455
   MetaNetX MNXR68634

42. 5-Nucleotidase (GMP), EC 3.1.3.5
   GMP + H2O → Guanosine + phosphate  (cytosol)
   Genes: HMPREF1034_RS02575 or HMPREF1034_RS02570
   Rhea 27717; KEGG R01227; MetaNetX MNXR100381

43. Guanosine ribohydrolase, EC 3.2.2.1
   Guanosine + H2O → Guanine + D-ribose  (cytosol)
   Genes: WP_002519490.1 or HMPREF1034_RS0111470
   MetaNetX MNXR69180

44. Guanosine Aminohydrolase, EC 3.5.4.15
   Guanosine + H2O + H+ ⇌ Ammonium + xanthosine  (cytosol)
   Genes: HMPREF1034_RS05470 or WP_002520514.1
   KEGG R02145; MetaNetX MNXR105466

45. Purine-Nucleoside Phosphorylase (Xanthosine), EC 2.4.2.-, 2.4.2.1
   phosphate + xanthosine ⇌ alpha-D-Ribose 1-phosphate + Xanthine  (cytosol)
   Genes: HMPREF1034_RS07125 or WP_002519602.1
   Rhea 27641; KEGG R02297; MetaNetX MNXR103349

46. Purine-Nucleoside Phosphorylase (Adenosine), EC 2.4.2.1
   Adenosine + phosphate ⇌ Adenine + alpha-D-Ribose 1-phosphate  (cytosol)
   Genes: HMPREF1034_RS07125 or WP_002519602.1
   Rhea 27645; KEGG R01561; MetaNetX MNXR103343

47. Xanthosine hydrolase, EC 3.2.2.8
   H2O + xanthosine → D-ribose + Xanthine  (cytosol)
   Genes: WP_002519490.1 or HMPREF1034_RS0111470
   MetaNetX MNXR70077

48. 5-Nucleotidase (XMP), EC 3.1.3.5
   H2O + Xanthosine 5-phosphate → phosphate + xanthosine  (cytosol)
   Genes: HMPREF1034_RS02575 or HMPREF1034_RS02570
   Rhea 28533; KEGG R02719; MetaNetX MNXR102029

49. Inosine hydrolase, EC 3.2.2.8
   H2O + Inosine → Hypoxanthine + D-ribose  (cytosol)
   Genes: HMPREF1034_RS0111470 or WP_002519490.1
   MetaNetX MNXR69281

50. Nucleoside-Diphosphate Kinase (ATP:GDP), EC 2.7.4.6
   ATP + GDP ⇌ ADP + GTP  (cytosol)
   Genes: HMPREF1034_RS01210 or WP_002515614.1
   Rhea 27689; KEGG R00330; MetaNetX MNXR96119

51. Nucleoside-Diphosphate Kinase (ATP:DIDP), EC 2.7.4.6
   ATP + dIDP ⇌ ADP + dITP(4-)  (cytosol)
   Genes: WP_002515614.1
   Rhea 30942; KEGG R03530; MetaNetX MNXR101934

52. Nucleoside-Diphosphate Kinase (ATP:UDP), EC 2.7.4.6
   ATP + UDP ⇌ ADP + UTP  (cytosol)
   Genes: 686659.3.1927_16.peg
   Rhea 25101; KEGG R00156; MetaNetX MNXR101935

53. CTP Synthase (NH3), EC 6.3.4.2
   ATP + Ammonium + UTP → ADP + CTP + 2 H+ + phosphate  (cytosol)
   Genes: HMPREF1034_RS04270 or (HMPREF1034_RS02060 or WP_002516335.1)
   Rhea 16600; KEGG R00571; MetaNetX MNXR96944

54. UTPcytidine 5-phosphotransferase, EC 2.7.1.48
   Cytidine + UTP → CMP + H+ + UDP  (cytosol)
   Genes: WP_002515978.1
   MetaNetX MNXR73672

55. ribonucleoside-triphosphate reductase (UTP), EC 1.17.4.2
   Reduced thioredoxin + UTP → dUTP + H2O + Oxidized thioredoxin  (cytosol)
   Genes: HMPREF1034_RS02370
   KEGG R02023; MetaNetX MNXR104079

56. Uridine triphosphate:AMP phosphotransferase, EC 2.7.4.10
   AMP + UTP ⇌ ADP + UDP  (cytosol)
   Genes: 686659.3.654_17.peg
   MetaNetX MNXR73615

57. ATP:nucleoside-phosphate phosphotransferase
   ATP + Nucleoside phosphate ⇌ ADP + Nucleoside diphosphate  (cytosol)
   Genes: WP_002516820.1 or HMPREF1034_RS05160

58. 5-Nucleotidase (dAMP), EC 3.1.3.5, 3.1.3.89
   dAMP(2-) + H2O → 2-deoxyadenosine + phosphate  (cytosol)
   Genes: HMPREF1034_RS02570 or HMPREF1034_RS02575
   Rhea 29374; KEGG R02088; MetaNetX MNXR102036

59. Deoxyadenosine Deaminase, EC 3.5.4.4
   2-deoxyadenosine + H2O + H+ → Deoxyinosine + Ammonium  (cytosol)
   Genes: WP_002519568.1 or HMPREF1034_RS07380
   Rhea 28193; KEGG R02556; MetaNetX MNXR97076

60. 5-Nucleotidase (AMP), EC 3.1.3.5
   AMP + H2O → Adenosine + phosphate  (cytosol)
   Genes: HMPREF1034_RS02575 or HMPREF1034_RS02570
   Rhea 29378; KEGG R00183; MetaNetX MNXR102037

61. Adenosine Kinase, EC 2.7.1.20, 2.7.1.74
   Adenosine + ATP → ADP + AMP + H+  (cytosol)
   Genes: HMPREF1034_RS01355 or WP_032505163.1
   Rhea 20827; KEGG R00185; MetaNetX MNXR95456

62. 5-Nucleotidase (dGMP), EC 3.1.3.5, 3.1.3.89
   dGMP + H2O → Deoxyguanosine + phosphate  (cytosol)
   Genes: HMPREF1034_RS02570 or HMPREF1034_RS02575
   Rhea 29382; KEGG R01968; MetaNetX MNXR102038

63. Ribonucleoside-Diphosphate Reductase (ADP), EC 1.17.4.1
   ADP + Reduced thioredoxin → dADP + H2O + Oxidized thioredoxin  (cytosol)
   Genes: HMPREF1034_RS02450 or HMPREF1034_RS02455
   KEGG R02017; MetaNetX MNXR104060

64. Ribonucleoside-Diphosphate Reductase (GDP), EC 1.17.4.1
   GDP + Reduced thioredoxin → dGDP + H2O + Oxidized thioredoxin  (cytosol)
   Genes: HMPREF1034_RS02450 or HMPREF1034_RS02455
   KEGG R02019; MetaNetX MNXR104062

65. Ribonucleoside-Diphosphate Reductase (UDP), EC 1.17.4.1
   Reduced thioredoxin + UDP → dUDP + H2O + Oxidized thioredoxin  (cytosol)
   Genes: HMPREF1034_RS02450 or HMPREF1034_RS02455
   KEGG R02018; MetaNetX MNXR104066

66. ribonucleoside-triphosphate reductase (ATP), EC 1.17.4.2
   ATP + Reduced thioredoxin → dATP + H2O + Oxidized thioredoxin  (cytosol)
   Genes: HMPREF1034_RS02370
   KEGG R02014; MetaNetX MNXR104070

67. ribonucleoside-triphosphate reductase (GTP), EC 1.17.4.2
   GTP + Reduced thioredoxin → dGTP + H2O + Oxidized thioredoxin  (cytosol)
   Genes: HMPREF1034_RS02370
   KEGG R02020; MetaNetX MNXR104073

68. Sulfate Adenylyltransferase, EC 2.7.7.4
   ATP + H+ + sulfate → 5-adenylyl sulfate(2-) + Diphosphate  (cytosol)
   Genes: 686659.3.553_11.peg
   KEGG R00529; MetaNetX MNXR104240

69. Thymidine Kinase (ATP:Thymidine), EC 2.7.1.145, 2.7.1.21
   ATP + Thymidine → ADP + dTMP + H+  (cytosol)
   Genes: HMPREF1034_RS05845 or WP_002518996.1
   KEGG R01567; MetaNetX MNXR104885

70. UMP Kinase, EC 2.7.4.14, 2.7.4.22, 2.7.4.4
   ATP + UMP ⇌ ADP + UDP  (cytosol)
   Genes: (WP_002517589.1 or HMPREF1034_RS07455) or (WP_002516820.1 or HMPREF1034_RS05160)
   KEGG R00158; MetaNetX MNXR105118

71. ITPcytidine 5-phosphotransferase, EC 2.7.4.14
   Cytidine + ITP(3-) → CMP + H+ + IDP(3-)  (cytosol)
   Genes: HMPREF1034_RS05065 or WP_002516760.1
   MetaNetX MNXR73711

72. Nucleoside-Diphosphate Kinase (ATP:IDP), EC 2.7.4.6
   ATP + IDP(3-) ⇌ ADP + ITP(3-)  (cytosol)
   Genes: HMPREF1034_RS01210 or WP_002515614.1
   Rhea 30350; KEGG R00722; MetaNetX MNXR101941

Genes: HMPREF1034_RS07620, HMPREF1034_RS07625, 686659.3.654_17.peg, HMPREF1034_RS07455, WP_002517589.1, HMPREF1034_RS09415, HMPREF1034_RS01355, WP_032505163.1, HMPREF1034_RS04275, WP_002516495.1, 686659.3.1429.peg, HMPREF1034_RS04270, HMPREF1034_RS02060, WP_002516335.1, WP_002515978.1, HMPREF1034_RS05065, WP_002516760.1, WP_002519568.1, HMPREF1034_RS07380, WP_002516820.1, HMPREF1034_RS05160, HMPREF1034_RS09180, WP_002517149.1, HMPREF1034_RS05845, WP_002518996.1, HMPREF1034_RS07125, WP_002519602.1, 686659.3.1821_17.peg, 686659.3.776_18.peg, 686659.3.777_17.peg, WP_002519490.1, HMPREF1034_RS0111470, 686659.3.772_19.peg, HMPREF1034_RS01210, WP_002515614.1, 686659.3.1927_16.peg, HMPREF1034_RS02575, HMPREF1034_RS02570, WP_002525624.1, HMPREF1034_RS02450, HMPREF1034_RS02455, HMPREF1034_RS02370, 686659.3.553_11.peg, 686659.3.678_20.peg, HMPREF1034_RS05470, WP_002520514.1